A KEGG organism pathway
Organism: Streptomyces cyaneochromogenes (Prokaryotes > Bacteria > Actinomycetota > Streptomyces) (part 5 of 9)
Projected from a reference pathway through KEGG orthologs, so not all of it need apply to this organism.

Reaction sequence 80 (genes listed for only part of it):
(4) 4-Maleylacetoacetate <=> 4-Fumarylacetoacetate. Reaction R03181. No gene is listed for this step.
(5) 4-Fumarylacetoacetate <=> Acetoacetate + Fumarate. Acetoacetate + Fumarate <=> 4-Fumarylacetoacetate + H2O (R01364, EC 3.7.1.2). Catalysed by fumarylacetoacetase: fahA (EJ357_27220).

Reaction sequence 81 (genes listed for only part of it):
(1) Acetyl-CoA <=> Malonyl-CoA. ATP + Acetyl-CoA + HCO3- <=> ADP + Orthophosphate + Malonyl-CoA (R00742, EC 6.4.1.2). Catalysed by acetyl-CoA/propionyl-CoA/long-chain acyl-CoA carboxylase, biotin carboxylase, biotin carboxyl carrier protein: EJ357_29155, EJ357_34795.
(2) Malonyl-CoA <=> Malonyl-[acyl-carrier protein]. Malonyl-CoA + Acyl-carrier protein <=> CoA + Malonyl-[acyl-carrier protein] (R01626, EC 2.3.1.39). Catalysed by [acyl-carrier-protein] S-malonyltransferase: EJ357_13985.
(3) From the substrate of step 1: Acetyl-CoA <=> Acetyl-[acyl-carrier protein]. Reaction R01624. No gene is listed for this step.
(4) Acetyl-[acyl-carrier protein] + Malonyl-[acyl-carrier protein] <=> Acetoacetyl-[acp]. Acetyl-[acyl-carrier protein] + Malonyl-[acyl-carrier protein] <=> Acetoacetyl-[acp] + CO2 + Acyl-carrier protein (R04355, EC 2.3.1.179). Catalysed by 3-oxoacyl-[acyl-carrier-protein] synthase II: fabF (EJ357_14000), EJ357_20825, EJ357_31400.
Alternative to steps 3-4: Acetyl-CoA + Malonyl-[acyl-carrier protein] <=> Acetoacetyl-[acp]. Acetyl-CoA + Malonyl-[acyl-carrier protein] <=> Acetoacetyl-[acp] + CoA + CO2 (R10707, EC 2.3.1.180). Catalysed by 3-oxoacyl-[acyl-carrier-protein] synthase III: EJ357_05890, EJ357_13990, EJ357_39280, EJ357_39425, EJ357_39445, EJ357_39450.

Reaction sequence 82 (genes listed for only part of it):
(1) D-Gluconic acid <=> 2-Dehydro-3-deoxy-D-gluconate. Reaction R01538. No gene is listed for this step.
(2) 2-Dehydro-3-deoxy-D-gluconate <=> 2-Dehydro-3-deoxy-6-phospho-D-gluconate. ATP + 2-Dehydro-3-deoxy-D-gluconate <=> ADP + 2-Dehydro-3-deoxy-6-phospho-D-gluconate (R01541, EC 2.7.1.45). Catalysed by 2-dehydro-3-deoxygluconokinase: EJ357_29475, EJ357_45965.
(3) 2-Dehydro-3-deoxy-6-phospho-D-gluconate <=> D-Glyceraldehyde 3-phosphate + Pyruvate (R05605, EC 4.1.2.14). Catalysed by 2-dehydro-3-deoxyphosphogluconate aldolase / (4S)-4-hydroxy-2-oxoglutarate aldolase: eda (EJ357_13530), eda (EJ357_45960).
(4) D-Glyceraldehyde 3-phosphate <=> 3-Phospho-D-glyceroyl phosphate. Reaction R01061 (gap, EJ357_42910), as in step 6 of reaction sequence 6.
(5) 3-Phospho-D-glyceroyl phosphate <=> 3-Phospho-D-glycerate. Reaction R01512 (EJ357_11270), as in step 7 of reaction sequence 6.

Reaction sequence 83 (genes listed for only part of it):
(1) GTP <=> (8S)-3',8-Cyclo-7,8-dihydroguanosine 5'-triphosphate. GTP + S-Adenosyl-L-methionine + Reduced acceptor <=> (8S)-3',8-Cyclo-7,8-dihydroguanosine 5'-triphosphate + 5'-Deoxyadenosine + L-Methionine + Acceptor (R09394, EC 4.1.99.22). Catalysed by GTP 3',8-cyclase: moaA (EJ357_10405).
(2) (8S)-3',8-Cyclo-7,8-dihydroguanosine 5'-triphosphate <=> Precursor Z. (8S)-3',8-Cyclo-7,8-dihydroguanosine 5'-triphosphate + H2O <=> Precursor Z + Diphosphate (R11372, EC 4.6.1.17). Catalysed by cyclic pyranopterin monophosphate synthase: moaC (EJ357_19230).
(3) Precursor Z <=> Molybdopterin. Precursor Z + 2 Thiocarboxy-[sulfur-carrier protein] <=> Molybdopterin + 2 Sulfur-carrier protein (R09395, EC 2.8.1.12). Catalysed by molybdopterin synthase catalytic subunit: EJ357_30680.
(4) Molybdopterin <=> Adenylated molybdopterin. Reaction R09726. No gene is listed for this step.
(5) Adenylated molybdopterin <=> Molybdoenzyme molybdenum cofactor. Adenylated molybdopterin + Molybdate <=> Molybdoenzyme molybdenum cofactor + AMP + H2O (R09735, EC 2.10.1.1). Catalysed by molybdopterin molybdotransferase: EJ357_19235, EJ357_23560.

Reaction sequence 84 (genes listed for only part of it):
(1) L-Glutamate + L-Cysteine <=> gamma-L-Glutamyl-L-cysteine. ATP + L-Glutamate + L-Cysteine <=> ADP + Orthophosphate + gamma-L-Glutamyl-L-cysteine (R00894, EC 6.3.2.2). Catalysed by glutamate---cysteine ligase: egtA (EJ357_04500).
(2) New starting compound: L-Histidine <=> Hercynine. L-Histidine + 3 S-Adenosyl-L-methionine + H+ <=> Hercynine + 3 S-Adenosyl-L-homocysteine (R01169, EC 2.1.1.44). Catalysed by L-histidine Nalpha-methyltransferase: egtD (EJ357_04515).
(3) gamma-L-Glutamyl-L-cysteine + Hercynine <=> gamma-L-Glutamyl-S-(hercyn-2-yl)-L-cysteine S-oxide. Hercynine + gamma-L-Glutamyl-L-cysteine + Oxygen <=> gamma-L-Glutamyl-S-(hercyn-2-yl)-L-cysteine S-oxide + H2O (R11013, EC 1.14.99.50). Catalysed by gamma-glutamyl hercynylcysteine S-oxide synthase: EJ357_04505.
(4) gamma-L-Glutamyl-S-(hercyn-2-yl)-L-cysteine S-oxide <=> S-(Hercyn-2-yl)-L-cysteine S-oxide. gamma-L-Glutamyl-S-(hercyn-2-yl)-L-cysteine S-oxide + H2O <=> S-(Hercyn-2-yl)-L-cysteine S-oxide + L-Glutamate (R11021, EC 3.5.1.118). Catalysed by gamma-glutamyl hercynylcysteine S-oxide hydrolase: egtC (EJ357_04510).
(5) S-(Hercyn-2-yl)-L-cysteine S-oxide <=> Ergothioneine. Reaction R11023. No gene is listed for this step.

Reaction sequence 85:
(1) Chorismate <=> Prephenate (R01715, EC 5.4.99.5). Catalysed by chorismate mutase: EJ357_11815; chorismate mutase: EJ357_28220; chorismate mutase: aroH (EJ357_10050).
(2) Prephenate <=> Phenylpyruvate. Prephenate <=> Phenylpyruvate + H2O + CO2 (R01373, EC 4.2.1.51). Catalysed by prephenate dehydratase: pheA (EJ357_22905).
(3) Phenylpyruvate <=> L-Phenylalanine. L-Phenylalanine + 2-Oxoglutarate <=> Phenylpyruvate + L-Glutamate (R00694, EC 2.6.1.1, 2.6.1.9). Catalysed by aspartate aminotransferase: EJ357_27525; histidinol-phosphate aminotransferase: EJ357_10650, EJ357_12065, hisC.

Reaction sequence 86 (genes listed for only part of it):
(1) Tetrahydrofolate <=> 5,10-Methylenetetrahydrofolate. Reaction R00945 (EJ357_07045, EJ357_28600, EJ357_31560, EJ357_32230), as in step 4 of reaction sequence 75.
(2) 5,10-Methylenetetrahydrofolate <=> 5,10-Methenyltetrahydrofolate. 5,10-Methylenetetrahydrofolate + NADP+ <=> 5,10-Methenyltetrahydrofolate + NADPH (R01220, EC 1.5.1.5). Catalysed by methylenetetrahydrofolate dehydrogenase (NADP+) / methenyltetrahydrofolate cyclohydrolase: EJ357_02875, EJ357_07085, EJ357_28460, EJ357_37770.
(3) 5,10-Methenyltetrahydrofolate <=> 10-Formyltetrahydrofolate. 5,10-Methenyltetrahydrofolate + H2O <=> 10-Formyltetrahydrofolate + H+ (R01655, EC 3.5.4.9). Catalysed by methylenetetrahydrofolate dehydrogenase (NADP+) / methenyltetrahydrofolate cyclohydrolase: EJ357_02875, EJ357_07085, EJ357_28460, EJ357_37770.
(4) 10-Formyltetrahydrofolate <=> Tetrahydrofolate. Reaction R00943. No gene is listed for this step.

Reaction sequence 87 (genes listed for only part of it):
(1) L-Histidine <=> Urocanate. L-Histidine <=> Urocanate + Ammonia (R01168, EC 4.3.1.3). Catalysed by histidine ammonia-lyase: EJ357_18550, hutH (EJ357_29215), EJ357_45440.
(2) Urocanate <=> 4-Imidazolone-5-propanoate. 4-Imidazolone-5-propanoate <=> Urocanate + H2O (R02914, EC 4.2.1.49). Catalysed by urocanate hydratase: EJ357_18510.
(3) 4-Imidazolone-5-propanoate <=> N-Formimino-L-glutamate. 4-Imidazolone-5-propanoate + H2O <=> N-Formimino-L-glutamate (R02288, EC 3.5.2.7). Catalysed by imidazolonepropionase: EJ357_18495.
(4) N-Formimino-L-glutamate <=> N-Formyl-L-glutamate. Reaction R02286. No gene is listed for this step.
(5) N-Formyl-L-glutamate <=> L-Glutamate. Reaction R00525. No gene is listed for this step.

Reaction sequence 88 (genes listed for only part of it):
(1) Pyruvate <=> (R)-2-Methylmalate. Reaction R07399. No gene is listed for this step.
(2) (R)-2-Methylmalate <=> 2-Methylmaleate. (R)-2-Methylmalate <=> 2-Methylmaleate + H2O (R03896, EC 4.2.1.35). Catalysed by 3-isopropylmalate/(R)-2-methylmalate dehydratase large subunit: leuC; 3-isopropylmalate/(R)-2-methylmalate dehydratase small subunit: leuD.
(3) 2-Methylmaleate <=> D-erythro-3-Methylmalate. 2-Methylmaleate + H2O <=> D-erythro-3-Methylmalate (R03898, EC 4.2.1.35). Catalysed by 3-isopropylmalate/(R)-2-methylmalate dehydratase large subunit: leuC; 3-isopropylmalate/(R)-2-methylmalate dehydratase small subunit: leuD.
(4) D-erythro-3-Methylmalate <=> 2-Oxobutanoate. 2-Oxobutanoate + CO2 + NADH + H+ <=> D-erythro-3-Methylmalate + NAD+ (R00994, EC 1.1.1.85). Catalysed by 3-isopropylmalate dehydrogenase: EJ357_32540.

Reaction sequence 89 (genes listed for only part of it):
(1) 5-(2-Hydroxyethyl)-4-methylthiazole <=> 4-Methyl-5-(2-phosphooxyethyl)thiazole. Reaction R04448. No gene is listed for this step.
(2) New starting compound: 4-Amino-5-hydroxymethyl-2-methylpyrimidine <=> 4-Amino-2-methyl-5-(phosphooxymethyl)pyrimidine. ATP + 4-Amino-5-hydroxymethyl-2-methylpyrimidine <=> ADP + 4-Amino-2-methyl-5-(phosphooxymethyl)pyrimidine (R03471, EC 2.7.1.49). Catalysed by hydroxymethylpyrimidine/phosphomethylpyrimidine kinase: thiD.
(3) 4-Amino-2-methyl-5-(phosphooxymethyl)pyrimidine <=> 4-Amino-5-hydroxymethyl-2-methylpyrimidine diphosphate. Reaction R04509 (thiD), as in step 7 of reaction sequence 73.
(4) 4-Amino-5-hydroxymethyl-2-methylpyrimidine diphosphate + 4-Methyl-5-(2-phosphooxyethyl)thiazole <=> Thiamin monophosphate. 4-Amino-5-hydroxymethyl-2-methylpyrimidine diphosphate + 4-Methyl-5-(2-phosphooxyethyl)thiazole <=> Diphosphate + Thiamin monophosphate (R03223, EC 2.5.1.3). Catalysed by thiamine-phosphate pyrophosphorylase: EJ357_12345.

Reaction sequence 90 (genes listed for only part of it):
(1) L-Tyrosine <=> 3,4-Dihydroxy-L-phenylalanine. L-Tyrosine + Oxygen <=> 3,4-Dihydroxy-L-phenylalanine + H2O (R00731, EC 1.14.18.1). Catalysed by tyrosinase: EJ357_16325, EJ357_44480.
(2) 3,4-Dihydroxy-L-phenylalanine <=> Dopamine. 3,4-Dihydroxy-L-phenylalanine <=> Dopamine + CO2 (R02080, EC 4.1.1.28). Catalysed by aromatic-L-amino-acid/L-tryptophan decarboxylase: EJ357_02440.
(3) Dopamine <=> L-Noradrenaline. Reaction R02535. No gene is listed for this step.
(4) L-Noradrenaline <=> L-Adrenaline. Reaction R02533. No gene is listed for this step.

Reaction sequence 91 (genes listed for only part of it):
(1) Toluene <=> Benzyl alcohol. Reaction R02550. No gene is listed for this step.
(2) Benzyl alcohol <=> Benzaldehyde. Benzyl alcohol + NAD+ <=> Benzaldehyde + NADH + H+ (R01763, EC 1.1.1.90). Catalysed by aryl-alcohol dehydrogenase: EJ357_03400.
(3) Benzaldehyde <=> Benzoate. Benzaldehyde + NAD+ + H2O <=> Benzoate + NADH + H+ (R01419, EC 1.2.1.28). Catalysed by benzaldehyde dehydrogenase (NAD): EJ357_04005.

Reaction sequence 92:
(1) Starch <=> D-Glucose 1-phosphate. Starch + Orthophosphate <=> Amylose + D-Glucose 1-phosphate (R02111, EC 2.4.1.1). Catalysed by glycogen phosphorylase: EJ357_32070; 4-alpha-glucanotransferase: malQ (EJ357_16000).
(2) D-Glucose 1-phosphate <=> D-Glucose 6-phosphate (R08639, EC 5.4.2.2). Catalysed by phosphoglucomutase: EJ357_01985.

Further reactions:
Acetoacetyl-[acp] <=> (3R)-3-Hydroxybutanoyl-[acyl-carrier protein]. (3R)-3-Hydroxybutanoyl-[acyl-carrier protein] + NADP+ <=> Acetoacetyl-[acp] + NADPH + H+ (R04533, EC 1.1.1.100). Catalysed by 3-oxoacyl-[acyl-carrier protein] reductase: EJ357_06930, EJ357_07360, fabG (EJ357_10370), EJ357_10500, EJ357_11885, EJ357_16295, EJ357_19540, EJ357_26935, EJ357_29830, EJ357_30920, EJ357_33970, EJ357_37670, EJ357_45325, EJ357_46945.
Butyryl-[acp] + Malonyl-[acyl-carrier protein] <=> 3-Oxohexanoyl-[acp]. Butyryl-[acp] + Malonyl-[acyl-carrier protein] <=> 3-Oxohexanoyl-[acp] + CO2 + Acyl-carrier protein (R04952, EC 2.3.1.179). Catalysed by 3-oxoacyl-[acyl-carrier-protein] synthase II: fabF, EJ357_20825, EJ357_31400.
3-Oxohexanoyl-[acp] <=> (3R)-3-Hydroxyhexanoyl-[acyl-carrier protein]. (3R)-3-Hydroxyhexanoyl-[acyl-carrier protein] + NADP+ <=> 3-Oxohexanoyl-[acp] + NADPH + H+ (R04953, EC 1.1.1.100). Catalysed by 3-oxoacyl-[acyl-carrier protein] reductase: EJ357_06930, EJ357_07360, fabG, EJ357_10500, EJ357_11885, EJ357_16295, EJ357_19540, EJ357_26935, EJ357_29830, EJ357_30920, EJ357_33970, EJ357_37670, EJ357_45325, EJ357_46945.
Hexanoyl-[acp] + Malonyl-[acyl-carrier protein] <=> 3-Oxooctanoyl-[acp]. Hexanoyl-[acp] + Malonyl-[acyl-carrier protein] <=> 3-Oxooctanoyl-[acp] + CO2 + Acyl-carrier protein (R04957, EC 2.3.1.179). Catalysed by 3-oxoacyl-[acyl-carrier-protein] synthase II: fabF, EJ357_20825, EJ357_31400.
3-Oxooctanoyl-[acp] <=> (3R)-3-Hydroxyoctanoyl-[acyl-carrier protein]. (3R)-3-Hydroxyoctanoyl-[acyl-carrier protein] + NADP+ <=> 3-Oxooctanoyl-[acp] + NADPH + H+ (R04536, EC 1.1.1.100). Catalysed by 3-oxoacyl-[acyl-carrier protein] reductase: EJ357_06930, EJ357_07360, fabG, EJ357_10500, EJ357_11885, EJ357_16295, EJ357_19540, EJ357_26935, EJ357_29830, EJ357_30920, EJ357_33970, EJ357_37670, EJ357_45325, EJ357_46945.
Octanoyl-[acp] + Malonyl-[acyl-carrier protein] <=> 3-Oxodecanoyl-[acp]. Octanoyl-[acp] + Malonyl-[acyl-carrier protein] <=> 3-Oxodecanoyl-[acp] + CO2 + Acyl-carrier protein (R04960, EC 2.3.1.179). Catalysed by 3-oxoacyl-[acyl-carrier-protein] synthase II: fabF, EJ357_20825, EJ357_31400.
3-Oxodecanoyl-[acp] <=> (3R)-3-Hydroxydecanoyl-[acyl-carrier protein]. (3R)-3-Hydroxydecanoyl-[acyl-carrier protein] + NADP+ <=> 3-Oxodecanoyl-[acp] + NADPH (R04534, EC 1.1.1.100). Catalysed by 3-oxoacyl-[acyl-carrier protein] reductase: EJ357_06930, EJ357_07360, fabG, EJ357_10500, EJ357_11885, EJ357_16295, EJ357_19540, EJ357_26935, EJ357_29830, EJ357_30920, EJ357_33970, EJ357_37670, EJ357_45325, EJ357_46945.
Decanoyl-[acp] + Malonyl-[acyl-carrier protein] <=> 3-Oxododecanoyl-[acp]. Decanoyl-[acp] + Malonyl-[acyl-carrier protein] <=> 3-Oxododecanoyl-[acp] + CO2 + Acyl-carrier protein (R04963, EC 2.3.1.179). Catalysed by 3-oxoacyl-[acyl-carrier-protein] synthase II: fabF, EJ357_20825, EJ357_31400.
3-Oxododecanoyl-[acp] <=> (3R)-3-Hydroxydodecanoyl-[acyl-carrier protein]. (3R)-3-Hydroxydodecanoyl-[acyl-carrier protein] + NADP+ <=> 3-Oxododecanoyl-[acp] + NADPH + H+ (R04964, EC 1.1.1.100). Catalysed by 3-oxoacyl-[acyl-carrier protein] reductase: EJ357_06930, EJ357_07360, fabG, EJ357_10500, EJ357_11885, EJ357_16295, EJ357_19540, EJ357_26935, EJ357_29830, EJ357_30920, EJ357_33970, EJ357_37670, EJ357_45325, EJ357_46945.
Dodecanoyl-[acyl-carrier protein] + Malonyl-[acyl-carrier protein] <=> 3-Oxotetradecanoyl-[acp]. Dodecanoyl-[acyl-carrier protein] + Malonyl-[acyl-carrier protein] <=> 3-Oxotetradecanoyl-[acp] + CO2 + Acyl-carrier protein (R04726, EC 2.3.1.179). Catalysed by 3-oxoacyl-[acyl-carrier-protein] synthase II: fabF, EJ357_20825, EJ357_31400.
3-Oxotetradecanoyl-[acp] <=> (3R)-3-Hydroxytetradecanoyl-[acyl-carrier protein]. (3R)-3-Hydroxytetradecanoyl-[acyl-carrier protein] + NADP+ <=> 3-Oxotetradecanoyl-[acp] + NADPH + H+ (R04566, EC 1.1.1.100). Catalysed by 3-oxoacyl-[acyl-carrier protein] reductase: EJ357_06930, EJ357_07360, fabG, EJ357_10500, EJ357_11885, EJ357_16295, EJ357_19540, EJ357_26935, EJ357_29830, EJ357_30920, EJ357_33970, EJ357_37670, EJ357_45325, EJ357_46945.
Tetradecanoyl-[acp] + Malonyl-[acyl-carrier protein] <=> 3-Oxohexadecanoyl-[acp]. Tetradecanoyl-[acp] + Malonyl-[acyl-carrier protein] <=> 3-Oxohexadecanoyl-[acp] + CO2 + Acyl-carrier protein (R04968, EC 2.3.1.179). Catalysed by 3-oxoacyl-[acyl-carrier-protein] synthase II: fabF, EJ357_20825, EJ357_31400.
3-Oxohexadecanoyl-[acp] <=> (3R)-3-Hydroxypalmitoyl-[acyl-carrier protein]. (3R)-3-Hydroxypalmitoyl-[acyl-carrier protein] + NADP+ <=> 3-Oxohexadecanoyl-[acp] + NADPH + H+ (R04543, EC 1.1.1.100). Catalysed by 3-oxoacyl-[acyl-carrier protein] reductase: EJ357_06930, EJ357_07360, fabG, EJ357_10500, EJ357_11885, EJ357_16295, EJ357_19540, EJ357_26935, EJ357_29830, EJ357_30920, EJ357_33970, EJ357_37670, EJ357_45325, EJ357_46945.
(25R)-3alpha,7alpha,12alpha-Trihydroxy-5beta-cholestan-26-oyl-CoA <=> (25S)-3alpha,7alpha,12alpha-Trihydroxy-5beta-cholestan-26-oyl-CoA (R08734, EC 5.1.99.4). Catalysed by alpha-methylacyl-CoA racemase: EJ357_40375.
(25R)-3alpha,7alpha-Dihydroxy-5beta-cholestanoyl-CoA <=> (25S)-3alpha,7alpha-Dihydroxy-5beta-cholestanoyl-CoA (R08739, EC 5.1.99.4). Catalysed by alpha-methylacyl-CoA racemase: EJ357_40375.
3-Oxopropanoate <=> 3-Hydroxypropanoate. 3-Hydroxypropanoate + NADP+ <=> 3-Oxopropanoate + NADPH + H+ (R09289, EC 1.1.1.-). Catalysed by 3-hydroxypropanoate dehydrogenase: EJ357_29760.
3-Hydroxypropionyl-CoA <=> Propenoyl-CoA. 3-Hydroxypropionyl-CoA <=> Propenoyl-CoA + H2O (R03045, EC 4.2.1.17). Catalysed by enoyl-CoA hydratase: EJ357_32155; 3-hydroxyacyl-CoA dehydrogenase / enoyl-CoA hydratase / 3-hydroxybutyryl-CoA epimerase: EJ357_40390.
Long-chain trans-2-enoyl-[acyl-carrier protein] => Long-chain acyl-[acyl-carrier protein]. Long-chain acyl-[acyl-carrier protein] + NAD+ <=> Long-chain trans-2-enoyl-[acyl-carrier protein] + NADH + H+ (R13261, EC 1.3.1.118). Catalysed by meromycolic acid enoyl-[acyl-carrier protein] reductase: fabI (EJ357_10365).
Very-long-chain trans-2-enoyl-[acyl-carrier protein] => Very-long-chain acyl-[acyl-carrier protein]. Very-long-chain acyl-[acyl-carrier protein] + NAD+ <=> Very-long-chain trans-2-enoyl-[acyl-carrier protein] + NADH + H+ (R13265, EC 1.3.1.118). Catalysed by meromycolic acid enoyl-[acyl-carrier protein] reductase: fabI.
Ultra-long-chain mono-unsaturated trans-2-enoyl-[acyl-carrier protein] <=> Ultra-long-chain mono-unsaturated acyl-[acyl-carrier protein]. Ultra-long-chain mono-unsaturated acyl-[acyl-carrier protein] + NAD+ <=> Ultra-long-chain mono-unsaturated trans-2-enoyl-[acyl-carrier protein] + NADH + H+ (R13269, EC 1.3.1.118). Catalysed by meromycolic acid enoyl-[acyl-carrier protein] reductase: fabI.
Ultra-long-chain di-unsaturated trans-2-enoyl-[acyl-carrier protein] <=> Ultra-long-chain di-unsaturated acyl-[acyl-carrier protein]. Ultra-long-chain di-unsaturated acyl-[acyl-carrier protein] + NAD+ <=> Ultra-long-chain di-unsaturated trans-2-enoyl-[acyl-carrier protein] + NADH + H+ (R13273, EC 1.3.1.118). Catalysed by meromycolic acid enoyl-[acyl-carrier protein] reductase: fabI.
2-Hydroxymuconate semialdehyde <=> 2-Hydroxymuconate. 2-Hydroxymuconate semialdehyde + NAD+ + H2O <=> 2-Hydroxymuconate + NADH + H+ (R02762, EC 1.2.1.85). Catalysed by aminomuconate-semialdehyde/2-hydroxymuconate-6-semialdehyde dehydrogenase: EJ357_37720.
2-Hydroxymuconate <=> gamma-Oxalocrotonate (R03966, EC 5.3.2.6). Catalysed by 4-oxalocrotonate tautomerase: EJ357_19550.
4-Hydroxy-2-oxopentanoate <=> Pyruvate + Acetaldehyde. Acetaldehyde + Pyruvate <=> 4-Hydroxy-2-oxopentanoate (R00750, EC 4.1.3.39). Catalysed by 4-hydroxy 2-oxovalerate aldolase: dmpG (EJ357_31440).
2-Hydroxy-5-methyl-cis,cis-muconic semialdehyde <=> 2-Hydroxy-5-methyl-cis,cis-muconate. 2-Hydroxy-5-methyl-cis,cis-muconic semialdehyde + NAD+ + H2O <=> 2-Hydroxy-5-methyl-cis,cis-muconate + NADH + H+ (R05353, EC 1.2.1.85). Catalysed by aminomuconate-semialdehyde/2-hydroxymuconate-6-semialdehyde dehydrogenase: EJ357_37720.
2-Hydroxy-5-methyl-cis,cis-muconate <=> 2-Oxo-5-methyl-cis-muconate (R05389, EC 5.3.2.6). Catalysed by 4-oxalocrotonate tautomerase: EJ357_19550.
3-Oxo-OPC8-CoA <=> OPC6-CoA. OPC6-CoA + Acetyl-CoA <=> CoA + 3-Oxo-OPC8-CoA (R07891, EC 2.3.1.16). Catalysed by acetyl-CoA acyltransferase: EJ357_11875, EJ357_13705, EJ357_42500, EJ357_07260, EJ357_35665.
3-Oxo-OPC6-CoA <=> OPC4-CoA. OPC4-CoA + Acetyl-CoA <=> CoA + 3-Oxo-OPC6-CoA (R07895, EC 2.3.1.16). Catalysed by acetyl-CoA acyltransferase: EJ357_11875, EJ357_13705, EJ357_42500, EJ357_07260, EJ357_35665.
3-Oxo-OPC4-CoA <=> (+)-7-Isojasmonic acid CoA. (+)-7-Isojasmonic acid CoA + Acetyl-CoA <=> CoA + 3-Oxo-OPC4-CoA (R07899, EC 2.3.1.16). Catalysed by acetyl-CoA acyltransferase: EJ357_11875, EJ357_13705, EJ357_42500, EJ357_07260, EJ357_35665.
(2S)-Ethylmalonyl-CoA <=> (2R)-Ethylmalonyl-CoA (R09979, EC 5.1.99.1). Catalysed by methylmalonyl-CoA/ethylmalonyl-CoA epimerase: mce.
(2R)-Ethylmalonyl-CoA <=> (2S)-Methylsuccinyl-CoA (R09292, EC 5.4.99.63). Catalysed by ethylmalonyl-CoA mutase: EJ357_38670.
2-Oxoglutarate <=> L-Glutamate. L-Glutamate + NADP+ + H2O <=> 2-Oxoglutarate + Ammonia + NADPH + H+ (R00248, EC 1.4.1.13, 1.4.1.3). Catalysed by glutamate dehydrogenase (NAD(P)+): EJ357_40645; glutamate synthase (NADPH) large chain: EJ357_11925; glutamate synthase (NADPH) small chain: EJ357_11460, EJ357_11920.
D-Erythrose 4-phosphate + Glycerone phosphate <=> Sedoheptulose 1,7-bisphosphate. Sedoheptulose 1,7-bisphosphate <=> Glycerone phosphate + D-Erythrose 4-phosphate (R01829, EC 4.1.2.13). Catalysed by fructose-bisphosphate aldolase, class II: EJ357_25280, EJ357_41850; fructose-bisphosphate aldolase, class I: EJ357_43520.
Geranylgeranyl diphosphate <=> Prephytoene diphosphate. 2 Geranylgeranyl diphosphate <=> Diphosphate + Prephytoene diphosphate (R02065, EC 2.5.1.32). Catalysed by 15-cis-phytoene synthase: hpnD (EJ357_40550).
Prephytoene diphosphate <=> 15-cis-Phytoene. Prephytoene diphosphate <=> Diphosphate + 15-cis-Phytoene (R04218, EC 2.5.1.32). Catalysed by 15-cis-phytoene synthase: hpnD.
trans-Anhydromevalonate 5-phosphate <=> Isopentenyl phosphate. trans-Anhydromevalonate 5-phosphate <=> Isopentenyl phosphate + CO2 (R12895, EC 4.1.1.126). Catalysed by flavin prenyltransferase: EJ357_26885.
Chorismate <=> 2-Amino-2-deoxyisochorismate. 2-Amino-2-deoxyisochorismate + L-Glutamate <=> Chorismate + L-Glutamine (R08956, EC 2.6.1.86). Catalysed by 2-amino-4-deoxychorismate synthase: EJ357_12420.
Dolichyl phosphate D-mannose + [Protein]-L-serine <=> (Man)1 (Ser/Thr)1. Dolichyl phosphate D-mannose + [Protein]-L-serine <=> Dolichyl phosphate + G13027 (R07620, EC 2.4.1.109). Catalysed by dolichyl-phosphate-mannose-protein mannosyltransferase: EJ357_19030.
CTP + D-Ribitol 5-phosphate <=> CDP-ribitol. CTP + D-Ribitol 5-phosphate <=> Diphosphate + CDP-ribitol (R02921, EC 2.7.7.40). Catalysed by ribitol-5-phosphate 2-dehydrogenase (NADP+) / D-ribitol-5-phosphate cytidylyltransferase: EJ357_15535.
(1R,6R)-6-Hydroxy-2-succinylcyclohexa-2,4-diene-1-carboxylate <=> 2-Succinylbenzoate. 2-Succinylbenzoate + H2O <=> (1R,6R)-6-Hydroxy-2-succinylcyclohexa-2,4-diene-1-carboxylate (R04031, EC 4.2.1.113). Catalysed by o-succinylbenzoate synthase: menC (EJ357_17600).
L-2-Aminoadipate <=> 2-Oxoadipate. L-2-Aminoadipate + 2-Oxoglutarate <=> 2-Oxoadipate + L-Glutamate (R01939, EC 2.6.1.39). Catalysed by 2-aminoadipate transaminase: EJ357_26545.
D-Glycerate <=> 2-Phospho-D-glycerate. D-Glycerate + ATP <=> 2-Phospho-D-glycerate + ADP (R08572, EC 2.7.1.165). Catalysed by glycerate 2-kinase: EJ357_38640.
N6-(L-1,3-Dicarboxypropyl)-L-lysine <=> L-Lysine. N6-(L-1,3-Dicarboxypropyl)-L-lysine + NAD+ + H2O <=> L-Lysine + 2-Oxoglutarate + NADH + H+ (R00715, EC 1.5.1.7). Catalysed by saccharopine dehydrogenase (NAD+, L-lysine forming): EJ357_39670.
2-Phosphoglycolate <=> Glycolate. 2-Phosphoglycolate + H2O <=> Glycolate + Orthophosphate (R01334, EC 3.1.3.18). Catalysed by phosphoglycolate phosphatase: EJ357_17155, EJ357_20500.
Glycolate + Oxygen <=> Glyoxylate + Hydrogen peroxide (R00475, EC 1.1.3.15). Catalysed by glycolate dehydrogenase FAD-linked subunit: EJ357_17525.
Glyoxylate + L-Glutamate <=> 2-Oxoglutarate + Glycine. Glycine + 2-Oxoglutarate <=> Glyoxylate + L-Glutamate (R00372, EC 2.6.1.-). Catalysed by 2-aminoadipate transaminase: EJ357_26545.
Glyoxylate <=> Glycine. L-Alanine + Glyoxylate <=> Pyruvate + Glycine (R00369, EC 2.6.1.-). Catalysed by 2-aminoadipate transaminase: EJ357_26545.
Malonyl-[acp] methyl ester <=> 3-Ketoglutaryl-[acp] methyl ester. Malonyl-[acp] methyl ester + Malonyl-[acyl-carrier protein] <=> 3-Ketoglutaryl-[acp] methyl ester + CO2 + Acyl-carrier protein (R10115, EC 2.3.1.179). Catalysed by 3-oxoacyl-[acyl-carrier-protein] synthase II: fabF, EJ357_20825, EJ357_31400.
3-Ketoglutaryl-[acp] methyl ester <=> 3-Hydroxyglutaryl-[acp] methyl ester. 3-Ketoglutaryl-[acp] methyl ester + NADPH + H+ <=> 3-Hydroxyglutaryl-[acp] methyl ester + NADP+ (R10116, EC 1.1.1.100). Catalysed by 3-oxoacyl-[acyl-carrier protein] reductase: EJ357_06930, EJ357_07360, fabG, EJ357_10500, EJ357_11885, EJ357_16295, EJ357_19540, EJ357_26935, EJ357_29830, EJ357_30920, EJ357_33970, EJ357_37670, EJ357_45325, EJ357_46945.
Glutaryl-[acp] methyl ester <=> 3-Ketopimeloyl-[acp] methyl ester. Glutaryl-[acp] methyl ester + Malonyl-[acyl-carrier protein] <=> 3-Ketopimeloyl-[acp] methyl ester + CO2 + Acyl-carrier protein (R10119, EC 2.3.1.179). Catalysed by 3-oxoacyl-[acyl-carrier-protein] synthase II: fabF, EJ357_20825, EJ357_31400.
3-Ketopimeloyl-[acp] methyl ester <=> 3-Hydroxypimeloyl-[acp] methyl ester. 3-Ketopimeloyl-[acp] methyl ester + NADPH + H+ <=> 3-Hydroxypimeloyl-[acp] methyl ester + NADP+ (R10120, EC 1.1.1.100). Catalysed by 3-oxoacyl-[acyl-carrier protein] reductase: EJ357_06930, EJ357_07360, fabG, EJ357_10500, EJ357_11885, EJ357_16295, EJ357_19540, EJ357_26935, EJ357_29830, EJ357_30920, EJ357_33970, EJ357_37670, EJ357_45325, EJ357_46945.
Uridine <=> alpha-D-Ribose 1-phosphate. Uridine + Orthophosphate <=> Uracil + alpha-D-Ribose 1-phosphate (R01876, EC 2.4.2.3). Catalysed by uridine phosphorylase: EJ357_09335.
D-Ribulose 1-phosphate <=> Glycerone phosphate. D-Ribulose 1-phosphate <=> Glycerone phosphate + Glycolaldehyde (R12696, EC 4.1.2.17). Catalysed by L-fuculose-phosphate aldolase: EJ357_10570, EJ357_38220, EJ357_45340.
Demethylmenaquinol <=> Menaquinol. Demethylmenaquinol + S-Adenosyl-L-methionine <=> Menaquinol + S-Adenosyl-L-homocysteine (R09736, EC 2.1.1.163). Catalysed by demethylmenaquinone methyltransferase / 2-methoxy-6-polyprenyl-1,4-benzoquinol methylase: EJ357_27090.
4-Hydroxybenzoate + all-trans-Polyprenyl diphosphate <=> 4-Hydroxy-3-polyprenylbenzoate. all-trans-Polyprenyl diphosphate + 4-Hydroxybenzoate <=> 4-Hydroxy-3-polyprenylbenzoate + Diphosphate (R05000, EC 2.5.1.39). Catalysed by 4-hydroxybenzoate polyprenyltransferase: EJ357_26870.
4-Hydroxy-3-polyprenylbenzoate <=> 2-Polyprenylphenol. 2-Polyprenylphenol + CO2 <=> 4-Hydroxy-3-polyprenylbenzoate (R04985, EC 4.1.1.98). Catalysed by 4-hydroxy-3-polyprenylbenzoate decarboxylase: EJ357_26865; flavin prenyltransferase: EJ357_26885.
2-Methoxy-6-all-trans-polyprenyl-1,4-benzoquinol <=> 5-Methoxy-2-methyl-3-(all-trans-polyprenyl)benzene-1,4-diol. S-Adenosyl-L-methionine + 2-Methoxy-6-all-trans-polyprenyl-1,4-benzoquinol <=> S-Adenosyl-L-homocysteine + 5-Methoxy-2-methyl-3-(all-trans-polyprenyl)benzene-1,4-diol (R09737, EC 2.1.1.201). Catalysed by demethylmenaquinone methyltransferase / 2-methoxy-6-polyprenyl-1,4-benzoquinol methylase: EJ357_27090.
UDP-glucose <=> UDP-glucuronate. UDP-glucose + H2O + 2 NAD+ <=> UDP-glucuronate + 2 NADH + 2 H+ (R00286, EC 1.1.1.22). Catalysed by UDPglucose 6-dehydrogenase: EJ357_18360, EJ357_27860.
Xylitol <=> D-Xylulose. Xylitol + NAD+ <=> D-Xylulose + NADH + H+ (R01896, EC 1.1.1.14). Catalysed by L-iditol 2-dehydrogenase: EJ357_29835.
D-Xylulose <=> D-Xylulose 5-phosphate. ATP + D-Xylulose <=> ADP + D-Xylulose 5-phosphate (R01639, EC 2.7.1.17). Catalysed by xylulokinase: xylB (EJ357_06385), EJ357_14665.
trans-Cinnamate <=> cis-3-(3-Carboxyethenyl)-3,5-cyclohexadiene-1,2-diol. trans-Cinnamate + Oxygen + NADH + H+ <=> cis-3-(3-Carboxyethenyl)-3,5-cyclohexadiene-1,2-diol + NAD+ (R06783, EC 1.14.12.19). Catalysed by 3-phenylpropionate/trans-cinnamate dioxygenase ferredoxin reductase component: EJ357_07055, EJ357_12355, EJ357_14690, EJ357_37710; 3-phenylpropionate/trans-cinnamate dioxygenase ferredoxin component: EJ357_07150, EJ357_11105.
trans-3-Hydroxycinnamate <=> trans-2,3-Dihydroxycinnamate. trans-3-Hydroxycinnamate + Oxygen + NADH + H+ <=> trans-2,3-Dihydroxycinnamate + H2O + NAD+ (R06787, EC 1.14.13.127). Catalysed by 3-(3-hydroxy-phenyl)propionate hydroxylase: EJ357_34040, EJ357_34860.
GDP-mannose <=> GDP-L-galactose (R00889, EC 5.1.3.18). Catalysed by GDP-D-mannose 3', 5'-epimerase: EJ357_27645.
L-Galactose <=> L-Galactono-1,4-lactone. L-Galactose + NAD+ <=> L-Galactono-1,4-lactone + NADH + H+ (R07675, EC 1.1.1.122). Catalysed by D-threo-aldose 1-dehydrogenase: EJ357_04750, EJ357_06170, EJ357_45970.
Isopenicillin N <=> Penicillin N (R04147, EC 5.1.1.17). Catalysed by isopenicillin-N epimerase: EJ357_00895.
Oxaloacetate <=> L-Aspartate. L-Aspartate + 2-Oxoglutarate <=> Oxaloacetate + L-Glutamate (R00355, EC 2.6.1.1). Catalysed by aspartate aminotransferase: EJ357_27525.
Pyruvate <=> L-Alanine. L-Alanine + 2-Oxoglutarate <=> Pyruvate + L-Glutamate (R00258, EC 2.6.1.2). Catalysed by alanine-synthesizing transaminase: EJ357_29450, EJ357_37595.
N-Acetyl-L-citrulline <=> L-Citrulline. N-Acetyl-L-citrulline + H2O <=> Acetate + L-Citrulline (R09107, EC 3.5.1.16). Catalysed by acetylornithine deacetylase: EJ357_26660.
Anthraniloyl-CoA <=> 2-Methylquinolin-4-ol. Anthraniloyl-CoA + 2 Malonyl-CoA <=> 2-Methylquinolin-4-ol + 3 CO2 + 3 CoA (R12049, EC 2.3.1.-). Catalysed by acyl carrier protein: EJ357_13995, EJ357_20830, EJ357_39460, EJ357_43410.
Indoleglycerol phosphate <=> Indole. Indoleglycerol phosphate <=> Indole + D-Glyceraldehyde 3-phosphate (R02340, EC 4.2.1.20). Catalysed by tryptophan synthase alpha chain: EJ357_11980; tryptophan synthase beta chain: trpB.
Acetate <=> Acetyl-CoA. ATP + Acetate + CoA <=> AMP + Diphosphate + Acetyl-CoA (R00235, EC 6.2.1.1). Catalysed by acetyl-CoA synthetase: EJ357_05925, acs (EJ357_25720), EJ357_37395, acsA (EJ357_43390).
5,10-Methylenetetrahydrofolate <=> 5-Methyltetrahydrofolate. 5-Methyltetrahydrofolate + NAD+ <=> 5,10-Methylenetetrahydrofolate + NADH + H+ (R07168, EC 1.5.1.54). Catalysed by methylenetetrahydrofolate reductase (NADH): EJ357_07125, metF (EJ357_12340).
2-Oxo-3-hydroxy-4-phosphobutanoate <=> O-Phospho-4-hydroxy-L-threonine. O-Phospho-4-hydroxy-L-threonine + 2-Oxoglutarate <=> 2-Oxo-3-hydroxy-4-phosphobutanoate + L-Glutamate (R05085, EC 2.6.1.52). Catalysed by phosphoserine aminotransferase: serC.
Pyridoxine phosphate <=> Pyridoxal phosphate. Pyridoxine phosphate + Oxygen <=> Hydrogen peroxide + Pyridoxal phosphate (R00278, EC 1.4.3.5). Catalysed by pyridoxamine 5'-phosphate oxidase: pdxH (EJ357_19945), pdxH (EJ357_20210).
L-4-Hydroxyphenylglycine + L-Arginine + L-Serine <=> Nocardicin G. 5 ATP + 3 L-4-Hydroxyphenylglycine + L-Arginine + L-Serine + H2O <=> 5 AMP + 5 Diphosphate + Nocardicin G + L-4-Hydroxyphenylglycyl-L-arginine (R10880). Catalysed by MbtH protein: EJ357_00970, EJ357_01715, EJ357_24595, EJ357_41790.
D-Galactonate <=> 2-Dehydro-3-deoxy-D-galactonate. D-Galactonate <=> 2-Dehydro-3-deoxy-D-galactonate + H2O (R03033, EC 4.2.1.6). Catalysed by galactonate dehydratase: EJ357_14170.
O-Phospho-L-serine <=> N-[(2S)-2-Amino-2-carboxyethyl]-L-glutamate. O-Phospho-L-serine + L-Glutamate <=> N-[(2S)-2-Amino-2-carboxyethyl]-L-glutamate + Orthophosphate (R11705, EC 2.5.1.140). Catalysed by N-(2-amino-2-carboxyethyl)-L-glutamate synthase: sbnA (EJ357_37035).
Thiamin monophosphate <=> Thiamine. Thiamin monophosphate + H2O <=> Thiamine + Orthophosphate (R02135, EC 3.1.3.100). Catalysed by ribosome biogenesis GTPase / thiamine phosphate phosphatase: rsgA (EJ357_30760), rsgA (EJ357_36785).
L-Tryptophan <=> Tryptamine. L-Tryptophan <=> Tryptamine + CO2 (R00685, EC 4.1.1.105, 4.1.1.28). Catalysed by aromatic-L-amino-acid/L-tryptophan decarboxylase: EJ357_02440.
2-trans,6-trans-Farnesal <=> Farnesoic acid. 2-trans,6-trans-Farnesal + NAD+ + H2O <=> Farnesoic acid + NADH + H+ (R08146, EC 1.2.1.3). Catalysed by aldehyde dehydrogenase (NAD+): EJ357_09675, EJ357_13645, EJ357_25995, EJ357_29095, EJ357_38230, EJ357_45735, EJ357_46145.
Maleamate <=> Maleic acid. Maleic acid + Ammonia <=> Maleamate + H2O (R03540, EC 3.5.1.107). Catalysed by maleamate amidohydrolase: EJ357_22515.
Maleic acid <=> Fumarate (R01087, EC 5.2.1.1). Catalysed by maleate isomerase: EJ357_17010.
L-Threonine <=> 2-Oxobutanoate. L-Threonine <=> 2-Oxobutanoate + Ammonia (R00996, EC 4.3.1.19). Catalysed by threonine dehydratase: EJ357_29325, EJ357_44525, EJ357_46235.
(Gal)1 (GlcNAc)2 (S)1 <=> (Gal)1 (GlcNAc)1 (S)1. G13074 + H2O <=> G01391 + N-Acetyl-D-glucosamine (R07809, EC 3.2.1.52). Catalysed by hexosaminidase: EJ357_03865, EJ357_04855, EJ357_16820, EJ357_17675, EJ357_28775.
(Gal)1 (GlcNAc)2 (S)2 <=> (Gal)1 (GlcNAc)1 (S)1. G13073 + H2O <=> G01391 + N-Acetyl-D-glucosamine 6-sulfate (R07810, EC 3.2.1.52). Catalysed by hexosaminidase: EJ357_03865, EJ357_04855, EJ357_16820, EJ357_17675, EJ357_28775.
N-Acetyl-D-mannosamine 6-phosphate <=> N-Acetylneuraminate 9-phosphate. N-Acetylneuraminate 9-phosphate + Orthophosphate <=> N-Acetyl-D-mannosamine 6-phosphate + Phosphoenolpyruvate + H2O (R04435, EC 2.5.1.56). Catalysed by N-acetylneuraminate synthase: EJ357_28925.
L-Tyrosine <=> Tyramine. L-Tyrosine <=> Tyramine + CO2 (R00736, EC 4.1.1.28). Catalysed by aromatic-L-amino-acid/L-tryptophan decarboxylase: EJ357_02440.

The pathway described above: Metabolic pathways - Streptomyces cyaneochromogenes
KEGG pathway scya01100
